One subsystem of Model Exported from COBRA Toolbox (emilpaulitz/PCM), a genome-scale metabolic model of an organism or community that the file does not name: 5 reactions and 4 genes.

1. L-Valine:2-oxoglutarate aminotransferase, EC 2.6.1.42
   alpha-Ketoglutarate, 2-Oxoglutarate + L-Valine <=> Glutamate + 3-Methyl-2-oxobutanoate  (chloroplast)
   Genes: ATAre_1_3G44870

2. (R)-2,3-Dihydroxy-3-methylbutanoate hydro-lyase, EC 4.2.1.9
   (R)-2,3-dihydroxy-3-methylbutanoate <=> H2O, water + 3-Methyl-2-oxobutanoate  (chloroplast)
   Genes: ATAre_1_3G32980

3. pyruvate:pyruvate acetaldehydetransferase (decarboxylating);, EC 2.2.1.6
   2 Pyruvate + H+, proton => CO2, carbon dioxide + 2-Acetolactate  (chloroplast)
   Genes: ATAre_1_3G43800

4. 2,3-Dihydroxy-3-methylbutanoate:NADP+ oxidoreductase (isomerizing), EC 1.1.1.86
   NADPH + H+, proton + 2-Acetolactate <=> NADP+ + (R)-2,3-dihydroxy-3-methylbutanoate  (chloroplast)
   Genes: ATAre_1_3G53410

5. (R)-2,3-dihydroxy-3-methylbutanoate:NADP+ oxidoreductase (isomerizing), EC 1.1.1.86
   NADP+ + (R)-2,3-dihydroxy-3-methylbutanoate <=> NADPH + H+, proton + 2-Acetolactate  (chloroplast)
   Genes: ATAre_1_3G53410

Subsystem: MetaCyc:L-valine biosynthesis